Aminoacyl-tRNA biosynthesis in Staphylococcus aureus (strain TW20 / 0582)
Subsystem of Path2Models BMID000000142625, a genome-scale metabolic model of Staphylococcus aureus (strain TW20 / 0582). It holds 24 reactions and 24 genes.
The model assigns no subsystems; reactions are grouped by the KEGG pathway of their KEGG reaction, so a group may be only a fragment of its pathway. Arrows are two-way because the pipeline did not curate directions.

1. 10-Formyltetrahydrofolate:L-methionyl-tRNA N-formyltransferase (MNXR55425_i), EC 2.1.2.9
   (6S)-5,6,7,8-tetrahydrofolate + N-formylmethionyl-tRNA(fMet) ⇌ 10-formyltetrahydrofolate(2-) + Met-tRNA(Met)  (intracellular)
   Genes: SATW20_12100

2. L-Methionine:tRNAMet ligase (AMP-forming) (MNXR48613_i), EC 6.1.1.10
   H(+) + diphosphate(3-) + AMP + Met-tRNA(Met) ⇌ ATP + L-methionine zwitterion + tRNA(Met)  (intracellular)
   Genes: SATW20_05580

3. L-Cysteine:tRNA(Cys) ligase (AMP-forming) (MNXR55176_i), EC 6.1.1.16
   H(+) + ATP + L-cysteine zwitterion + tRNA(Cys) ⇌ diphosphate(3-) + AMP + L-cysteinyl-tRNA(Cys)  (intracellular)
   Genes: SATW20_05990

4. L-Isoleucine:tRNA(Ile) ligase (AMP-forming) (MNXR48610_i), EC 6.1.1.5
   H(+) + diphosphate(3-) + AMP + L-isoleucyl-tRNA(Ile) ⇌ L-isoleucine zwitterion + ATP + tRNA(Ile)  (intracellular)
   Genes: SATW20_11870

5. L-Asparagine:tRNA(Asn) ligase (AMP-forming) (MNXR48605_i), EC 6.1.1.22
   H(+) + diphosphate(3-) + AMP + Asn-tRNA(Asn) ⇌ L-asparagine zwitterion + ATP + tRNA(Asn)  (intracellular)
   Genes: SATW20_14530

6. L-Histidine:tRNA(His) ligase (AMP-forming) (MNXR48609_i), EC 6.1.1.21
   H(+) + diphosphate(3-) + AMP + L-histidyl-tRNA(His) ⇌ L-histidine zwitterion + ATP + tRNA(His)  (intracellular)
   Genes: SATW20_16250

7. L-Phenylalanine:tRNA(Ala) ligase (AMP-forming) (MNXR48614_i), EC 6.1.1.20
   H(+) + diphosphate(3-) + AMP + L-phenylalanyl-tRNA(Phe) ⇌ ATP + tRNA(Phe) + L-phenylalanine  (intracellular)
   Genes: SATW20_11320 or SATW20_11330

8. L-Arginine:tRNA(Arg) ligase (AMP-forming) (MNXR48603_i), EC 6.1.1.19
   2 H(+) + diphosphate(3-) + AMP + Arg-tRNA(Arg) ⇌ ATP + L-argininium(1+) + tRNA(Arg)  (intracellular)
   Genes: SATW20_06840

9. glycine:tRNA(Gly) ligase (AMP-forming) (MNXR48608_i), EC 6.1.1.14
   H(+) + diphosphate(3-) + AMP + glycyl-tRNA(Gly) ⇌ glycine + ATP + tRNA(Gly)  (intracellular)
   Genes: SATW20_15610

10. L-Aspartate:tRNA(Asp) ligase (AMP-forming) (MNXR55086_i), EC 6.1.1.12, 6.1.1.23
   ATP + L-aspartate(1-) + tRNA(Asp) ⇌ diphosphate(3-) + AMP + L-aspartyl-tRNA(Asn)  (intracellular)
   Genes: SATW20_16240

11. Asp-tRNA(Asn):L-glutamine amido-ligase (ADP-forming) (MNXR36000_i), EC 6.3.5.6
   H2O + ATP + L-glutamine zwitterion + L-aspartyl-tRNA(Asn) ⇌ 2 H(+) + ADP + L-glutamate + Asn-tRNA(Asn) + phosphate  (intracellular)
   Genes: SATW20_18940 or SATW20_18950 or SATW20_18960

12. Glu-tRNA(Gln):L-glutamine amido-ligase(ADP-forming) (MNXR59559_i), EC 6.3.5.7
   H2O + ATP + L-glutamine zwitterion + L-glutamyl-tRNA(Glu) ⇌ 2 H(+) + ADP + L-glutamate + Gln-tRNA(Gln) + phosphate  (intracellular)
   Genes: SATW20_18940 or SATW20_18950 or SATW20_18960

13. L-Glutamate:tRNA(Gln) ligase (AMP-forming) (MNXR59509_i), EC 6.1.1.24
   H(+) + ATP + tRNA(Gln) + L-glutamate ⇌ diphosphate(3-) + AMP + L-glutamyl-tRNA(Glu)  (intracellular)
   Genes: SATW20_05970

14. L-glutamate:tRNA(Glu) ligase (AMP-forming) (MNXR48752_i), EC 6.1.1.17, 6.1.1.24
   ATP + L-glutamate + tRNA(Glu) ⇌ diphosphate(3-) + AMP + L-glutamyl-tRNA(Glu)  (intracellular)
   Genes: SATW20_05970

15. L-Serine:tRNA(Ser) ligase (AMP-forming) (MNXR48615_i), EC 6.1.1.11
   H(+) + diphosphate(3-) + AMP + L-seryl-tRNA(Ser) ⇌ ATP + L-serine + tRNA(Ser)  (intracellular)
   Genes: SATW20_00090

16. L-serine:tRNASec ligase (AMP-forming) (MNXR60695_i), EC 6.1.1.11
   H(+) + ATP + L-serine + tRNA(Sec) ⇌ diphosphate(3-) + AMP + L-seryl-tRNA(Sec)  (intracellular)
   Genes: SATW20_00090

17. L-Valine:tRNAVal ligase (AMP-forming) (MNXR50045_i), EC 6.1.1.9
   H(+) + diphosphate(3-) + AMP + L-valyl-tRNA(Val) ⇌ L-valine zwitterion + ATP + tRNA(Val)  (intracellular)
   Genes: SATW20_16550

18. L-Alanine:tRNA(Ala) ligase (AMP-forming) (MNXR39686_i), EC 6.1.1.7
   H(+) + diphosphate(3-) + AMP + Ala-tRNA(Ala) ⇌ ATP + L-alanine zwitterion + tRNA(Ala)  (intracellular)
   Genes: SATW20_16130

19. L-Lysine:tRNALys ligase (AMP-forming) (MNXR55679_i), EC 6.1.1.6
   H(+) + ATP + L-lysinium(1+) + MNXM95609 ⇌ diphosphate(3-) + AMP + L-lysyl-tRNA(Lys)  (intracellular)
   Genes: SATW20_05850

20. L-Leucine:tRNA(Leu) ligase (AMP-forming) (MNXR48611_i), EC 6.1.1.4
   H(+) + diphosphate(3-) + AMP + Leu-tRNA(Leu) ⇌ L-leucine zwitterion + ATP + tRNA(Leu)  (intracellular)
   Genes: SATW20_17480

21. L-Threonine:tRNA(Thr) ligase (AMP-forming) (MNXR48616_i), EC 6.1.1.3
   H(+) + diphosphate(3-) + AMP + L-threonyl-tRNA(Thr) ⇌ L-threonine zwitterion + ATP + tRNA(Thr)  (intracellular)
   Genes: SATW20_16730

22. L-Tryptophan -tRNA(Trp) ligase (AMP-forming) (MNXR48617_i), EC 6.1.1.2
   H(+) + diphosphate(3-) + AMP + L-tryptophyl-tRNA(Trp) ⇌ ATP + tRNA(Trp) + L-tryptophan zwitterion  (intracellular)
   Genes: SATW20_09940

23. L-Tyrosine:tRNA(Tyr) ligase (AMP-forming) (MNXR39679_i), EC 6.1.1.1
   H(+) + diphosphate(3-) + AMP + L-tyrosyl-tRNA(Tyr) ⇌ ATP + L-tyrosine zwitterion + tRNA(Tyr)  (intracellular)
   Genes: SATW20_17190

24. L-proline:tRNA(Pro) ligase (AMP-forming) (MNXR39691_i), EC 6.1.1.15
   H(+) + diphosphate(3-) + AMP + L-prolyl-tRNA(Pro) ⇌ L-proline + ATP + tRNA(Pro)  (intracellular)
   Genes: SATW20_12570

Genes: SATW20_12100, SATW20_11870, SATW20_14530, SATW20_16250, SATW20_11320, SATW20_11330, SATW20_06840, SATW20_05990, SATW20_15610, SATW20_16240, SATW20_00090, SATW20_05580, SATW20_16550, SATW20_16130, SATW20_05850, SATW20_17480, SATW20_16730, SATW20_09940, SATW20_17190, SATW20_12570, SATW20_18940, SATW20_18950, SATW20_18960, SATW20_05970